Gut microbiome atlas model msp_0936c: Pentose phosphate pathway
Organism: Helicobacter winghamensis (metagenomic species pangenome msp_0936c)
6 reactions.
The model file names no subsystems; reactions are grouped by the subsystem or pathway that their identifiers have in BiGG, VMH, KEGG or MetaCyc, so a group may be only a fragment of its pathway.

1. D-Ribose 1,5-phosphomutase, EC 5.4.2.2, 5.4.2.7
   Ribose 1-phosphate <=> ribose-5-phosphate  (cytosol)

2. ATP:D-ribose-5-phosphate pyrophosphotransferase, EC 2.7.6.1
   ATP + ribose-5-phosphate => AMP + PRPP  (cytosol)

3. D-Ribose-5-phosphate ketol-isomerase, EC 5.3.1.6
   ribose-5-phosphate <=> D-Ribulose5-phosphate  (cytosol)

4. D-Ribulose-5-phosphate 3-epimerase, EC 5.1.3.1
   D-Ribulose5-phosphate <=> D-Xylulose5-phosphate  (cytosol)

5. Sedoheptulose-7-phosphate:D-glyceraldehyde-3-phosphate, EC 2.2.1.1
   Glyceraldehyde3-phosphate + Sedoheptulose7-phosphate => ribose-5-phosphate + D-Xylulose5-phosphate  (cytosol)

6. glycerate kinase, EC 2.7.1.31
   ATP + Glycerate => ADP + 2-Phospho-D-glycerate  (cytosol)